EMBL GEMs Ruminococcus faecis JCM 15917: 4 hydroxyphenylacetate catabolism
Organism: Ruminococcus faecis JCM 15917
6 reactions and 1 gene.
The model file names no subsystems; reactions are grouped by the subsystem or pathway that their identifiers have in BiGG, VMH, KEGG or MetaCyc, so a group may be only a fragment of its pathway.

- FADH2 + O2 + 4-Hydroxyphenylacetate -> FAD + H2O + 3-4-Dihydroxyphenylacetate in the cytosol. 4 hydroxyphenylacetate 3 monooxygenase FADH2 (EC 1.14.14.9), no gene assigned.
- O2 + 3-4-Dihydroxyphenylacetate -> H+ + 2-Hydroxy-5-carboxymethylmuconate-Semialdehyde in the cytosol. 3 4 dihydroxyphenylacetate 2 3 dioxygenase (EC 1.13.11.15), no gene assigned.
- H2O + NAD+ + 2-Hydroxy-5-carboxymethylmuconate-Semialdehyde -> 2 H+ + NADH + 5-Carboxymethyl-2-hydroxymuconate in the cytosol. 4 carboxy 2 hydroxymuconate 6 semialdehyde dehydrogenase (EC 1.2.1.60), encoded by WP_054751605.1.
- H+ + 5-Carboxy-2-oxohept-3-enedioate -> CO2 + 2-Hydroxyhepta-2-4-dienedioate in the cytosol. 5 carboxy 2 oxohept 3 enedioate decarboxylation, no gene assigned.
- H2O + 2-Hydroxyhepta-2-4-dienedioate -> 4-Hydroxy-2-ketopimelate in the cytosol. 2hh24dd hydratase, no gene assigned.
- 4-Hydroxy-2-ketopimelate -> Pyruvate + Succinic semialdehyde in the cytosol. 4h2kpi Lyase (EC 4.1.2.52), no gene assigned.